# Biosynthesis of various plant secondary metabolites - Corynebacterium diphtheriae C7 (beta)
KEGG pathway cds00999
Organism: Corynebacterium diphtheriae C7 (beta) (Prokaryotes > Bacteria > Actinomycetota > Corynebacterium)
Genes are placed on KEGG's reference pathway by orthology. The organism may not use every step.
Class: Metabolism > Biosynthesis of other secondary metabolites

Reactions:
  L-Methionine => S-Adenosyl-L-methionine. Orthophosphate + Diphosphate + S-Adenosyl-L-methionine <=> ATP + L-Methionine + H2O (R00177, EC 2.5.1.6). Catalysed by S-adenosylmethionine synthetase: metK (CDC7B_1319).
  3-Dehydroshikimate => 3,5-Dehydroshikimate. 3-Dehydroshikimate + NADP+ <=> 3,5-Dehydroshikimate + NADPH + H+ (R12885, EC 1.1.1.25). Catalysed by shikimate dehydrogenase: aroE1 (CDC7B_0919).
